One subsystem of AGORA2 Streptococcus mutans TCI 173, a genome-scale metabolic model of Streptococcus mutans TCI 173, version 2.01: 6 reactions and 12 genes.

- 4 Fe2+ + 4 proton + O2 -> 4 Fe3+ + 2 Water in the cytosol. Ferroxidase (EC 1.16.3.1), encoded by K97_RS0102390. MetaNetX MNXR2250.
- ATP + GTP -> AMP + Guanosine 3-diphosphate 5-triphosphate + proton in the cytosol. GTP diphosphokinase (EC 2.7.6.5), encoded by K97_RS0109000 or (K97_RS0104080 or I6L88_RS08180 or yjbM or K97_RS0104630). MetaNetX MNXR69192.
- Water + NMN -> hydrogenphosphate + N-Ribosylnicotinamide in the cytosol. 5-Nucleotidase (dTMP) (EC 3.1.3.35, 3.1.3.5, 3.1.3.89), encoded by K97_RS0105370 or WP_019805925.1. MetaNetX MNXR15016.
- ATP + Riboflavin -> ADP + FMN + proton in the cytosol. Riboflavin Kinase (EC 2.7.1.26), encoded by K97_RS0105080 and K97_RS0105080. KEGG R00549; MetaNetX MNXR103429.
- ATP + FMN + proton -> Flavin adenine dinucleotide oxidized + Diphosphate in the cytosol. FMN Adenylyltransferase (EC 2.7.7.2), encoded by K97_RS0105080 and K97_RS0105080. Rhea 17240; KEGG R00161; MetaNetX MNXR95501.
- FMN + proton + Nicotinamide adenine dinucleotide - reduced -> Reduced FMN + Nicotinamide adenine dinucleotide in the cytosol. FMN reductase (EC 1.5.1.29), encoded by I6L88_RS09460 or I6L88_RS03975 or I6L88_RS03970. MetaNetX MNXR69003.

Subsystem: Vitamin B2 metabolism